# Cardiolipin Biosynthesis CL(18:1(11Z)/18:2(9Z,12Z)/20:4(5Z,8Z,11Z,14Z)/18:1(11Z)) (SMP0070593, PW071609)

Organism: Mus musculus
Category: Metabolic

## Summary
Cardiolipin (CL) is an important component of the inner mitochondrial membrane where it constitutes about 20% of the total lipid composition. It is essential for the optimal function of numerous enzymes that are involved in mitochondrial energy metabolism (Wikipedia). Cardiolipin biosynthesis occurs mainly in the mitochondria, but there also exists an alternative synthesis route for CDP-diacylglycerol that takes place in the endoplasmic reticulum. This second route may supplement this pathway. All membrane-localized enzymes are coloured dark green in the image. First, dihydroxyacetone phosphate (or glycerone phosphate) from glycolysis is used by the cytosolic enzyme glycerol-3-phosphate dehydrogenase [NAD(+)] to synthesize sn-glycerol 3-phosphate. Second, the mitochondrial outer membrane enzyme glycerol-3-phosphate acyltransferase esterifies an acyl-group to the sn-1 position of sn-glycerol 3-phosphate to form 1-acyl-sn-glycerol 3-phosphate (lysophosphatidic acid or LPA). Third, the enzyme 1-acyl-sn-glycerol-3-phosphate acyltransferase converts LPA into phosphatidic acid (PA or 1,2-diacyl-sn-glycerol 3-phosphate) by esterifying an acyl-group to the sn-2 position of the glycerol backbone. PA is then transferred to the inner mitochondrial membrane to continue cardiolipin synthesis. Fourth, magnesium-dependent phosphatidate cytidylyltransferase catalyzes the conversion of PA into CDP-diacylglycerol. Fifth, CDP-diacylglycerol--glycerol-3-phosphate 3-phosphatidyltransferase synthesizes phosphatidylglycerophosphate (PGP). Sixth, phosphatidylglycerophosphatase and protein-tyrosine phosphatase dephosphorylates PGP to form phosphatidylglycerol (PG). Last, cardiolipin synthase catalyzes the synthesis of cardiolipin by transferring a phosphatidyl group from a second CDP-diacylglycerol to PG. It requires a divalent metal cation cofactor.

## Reactions and transport
1. NADH + Dihydroxyacetone phosphate + Hydrogen Ion => NAD + Glycerol 3-phosphate; catalyst: Glycerol-3-phosphate dehydrogenase [NAD(+)], cytoplasmic (Gpd1)
2. Glycerol 3-phosphate + cis-Vaccenoyl-CoA => Coenzyme A + LPA(18:1(11Z)/0:0); catalyst: Glycerol-3-phosphate acyltransferase 1, mitochondrial (Gpam)
3. Linoleoyl-CoA + LPA(18:1(11Z)/0:0) => Coenzyme A + PA(18:1(11Z)/18:2(9Z,12Z)); catalyst: 1-acyl-sn-glycerol-3-phosphate acyltransferase epsilon (Agpat5)
4. Transport: PA(18:1(11Z)/18:2(9Z,12Z)) [Mitochondrial Outer Membrane] => PA(18:1(11Z)/18:2(9Z,12Z)) [Mitochondrial Inner Membrane]
5. PA(18:1(11Z)/18:2(9Z,12Z)) + Cytidine triphosphate => CDP-DG(18:1(11Z)/18:2(9Z,12Z)) + Pyrophosphate; catalyst: Phosphatidate cytidylyltransferase 2 (Cds2); EC 2.7.7.41
6. CDP-DG(18:1(11Z)/18:2(9Z,12Z)) + Glycerol 3-phosphate => Cytidine monophosphate + PGP(18:1(11Z)/18:2(9Z,12Z)); catalyst: CDP-diacylglycerol--glycerol-3-phosphate 3-phosphatidyltransferase, mitochondrial (Pgs1); EC 2.7.8.5
7. PGP(18:1(11Z)/18:2(9Z,12Z)) + Water => PG(18:1(11Z)/18:2(9Z,12Z)) + Phosphate; catalyst: Phosphatidylglycerophosphatase and protein-tyrosine phosphatase 1 (Ptpmt1)
8. CDP-DG(20:4(5Z,8Z,11Z,14Z)/18:1(11Z)) + PG(18:1(11Z)/18:2(9Z,12Z)) => Cytidine monophosphate + CL(18:1(11Z)/18:2(9Z,12Z)/20:4(5Z,8Z,11Z,14Z)/18:1(11Z)); catalyst: Cardiolipin synthase (CMP-forming) (Crls1)

## Linked pathways
Glycolysis via Dihydroxyacetone phosphate

## Proteins
Glycerol-3-phosphate acyltransferase 1, mitochondrial (Gpam, Q61586); Phosphatidylglycerophosphatase and protein-tyrosine phosphatase 1 (Ptpmt1, Q66GT5); CDP-diacylglycerol--glycerol-3-phosphate 3-phosphatidyltransferase, mitochondrial (Pgs1, Q8BHF7); Phosphatidate cytidylyltransferase 2 (Cds2, Q99L43); 1-acyl-sn-glycerol-3-phosphate acyltransferase epsilon (Agpat5, Q9D1E8); Cardiolipin synthase (CMP-forming) (Crls1, Q80ZM8); Glycerol-3-phosphate dehydrogenase [NAD(+)], cytoplasmic (Gpd1, P13707)

## Metabolites
CDP-DG(18:1(11Z)/18:2(9Z,12Z)); CDP-DG(20:4(5Z,8Z,11Z,14Z)/18:1(11Z)); CL(18:1(11Z)/18:2(9Z,12Z)/20:4(5Z,8Z,11Z,14Z)/18:1(11Z)); Coenzyme A; Cytidine monophosphate; Cytidine triphosphate; Dihydroxyacetone phosphate; Glycerol 3-phosphate; Hydrogen Ion; LPA(18:1(11Z)/0:0); Linoleoyl-CoA; NAD; NADH; PA(18:1(11Z)/18:2(9Z,12Z)); PG(18:1(11Z)/18:2(9Z,12Z)); PGP(18:1(11Z)/18:2(9Z,12Z)); Phosphate; Pyrophosphate; Water; cis-Vaccenoyl-CoA